One subsystem of Gut microbiome atlas model msp_0138, a genome-scale metabolic model of Bifidobacterium pseudocatenulatum (metagenomic species pangenome msp_0138): 3 reactions.
The model file names no subsystems; reactions are grouped by the subsystem or pathway that their identifiers have in BiGG, VMH, KEGG or MetaCyc, so a group may be only a fragment of its pathway.

reaction | equation | compartment | EC | gene rule | PMID
Butanoyl-CoA:acetoacetate CoA-transferase | Butyryl-CoA + Acetoacetate <-> Butyrate + Acetoacetyl-CoA | cytosol | 2.8.3.9 | - | -
4-Trimethylammoniobutanal:NAD+ 1-oxidoreductase | H2O + NAD + 4-Trimethylammoniobutanal -> NADH + 2 H+ + gamma-butyrobetaine | cytosol | 1.2.1.3, 1.2.1.47 | - | -
5,10-Methylenetetrahydrofolate:glycine hydroxymethyltransferase | Glycine + 4-Trimethylammoniobutanal <-> 3-Hydroxy-N6,N6,N6-trimethyl-L-lysine | cytosol | 2.1.2.1, 4.1.2.- | - | -

Subsystem: Lysine degradation